# Nicotinate and nicotinamide metabolism - Corynebacterium diphtheriae INCA 402
KEGG pathway cdh00760
Organism: Corynebacterium diphtheriae INCA 402 (Prokaryotes > Bacteria > Actinomycetota > Corynebacterium)
Projected from a reference pathway through KEGG orthologs, so not all of it need apply to this organism.
Class: Metabolism > Metabolism of cofactors and vitamins

NAD biosynthesis, aspartate => quinolinate => NAD (module M00115, complete in this genome):
1) L-Aspartate => Iminoaspartate. L-Aspartate + Oxygen <=> Iminoaspartate + Hydrogen peroxide (R00481, EC 1.4.3.16). Catalysed by L-aspartate oxidase: nadB (CDB402_2105).
2) Iminoaspartate => Quinolinate. Quinolinate + 2 H2O + Orthophosphate <=> Iminoaspartate + Glycerone phosphate (R04292, EC 2.5.1.72). Catalysed by quinolinate synthase: nadA (CDB402_2104).
3) Quinolinate => Nicotinate D-ribonucleotide. Nicotinate D-ribonucleotide + Diphosphate + CO2 <=> Quinolinate + 5-Phospho-alpha-D-ribose 1-diphosphate (R03348, EC 2.4.2.19). Catalysed by nicotinate-nucleotide pyrophosphorylase (carboxylating): nadC (CDB402_2106).
4) Nicotinate D-ribonucleotide <=> Deamino-NAD+. ATP + Nicotinate D-ribonucleotide <=> Diphosphate + Deamino-NAD+ (R03005, EC 2.7.7.18). Catalysed by nicotinate-nucleotide adenylyltransferase: CDB402_1663.
5) Deamino-NAD+ => NAD+. ATP + Deamino-NAD+ + Ammonia <=> AMP + Diphosphate + NAD+ (R00189, EC 6.3.1.5). Catalysed by NAD+ synthase: nadE (CDB402_1739).

Further reactions:
  Succinate semialdehyde => Succinate. Succinate semialdehyde + NAD+ + H2O <=> Succinate + NADH + H+ (R00713, EC 1.2.1.16). Catalysed by succinate-semialdehyde dehydrogenase / glutarate-semialdehyde dehydrogenase: CDB402_0720, CDB402_2191.
  Succinate semialdehyde => Succinate. Succinate semialdehyde + NADP+ + H2O <=> Succinate + NADPH + H+ (R00714, EC 1.2.1.16, 1.2.1.79). Catalysed by succinate-semialdehyde dehydrogenase / glutarate-semialdehyde dehydrogenase: CDB402_0720, CDB402_2191.
  Nicotinate D-ribonucleotide <=> Nicotinate. Nicotinate D-ribonucleotide + Diphosphate + ADP + Orthophosphate <=> Nicotinate + 5-Phospho-alpha-D-ribose 1-diphosphate + ATP + H2O + H+ (R01724, EC 6.3.4.21). Catalysed by nicotinate phosphoribosyltransferase: CDB402_1723.
  Nicotinate D-ribonucleotide => Nicotinate D-ribonucleoside. Nicotinate D-ribonucleotide + H2O <=> Nicotinate D-ribonucleoside + Orthophosphate (R03346, EC 3.1.3.5). Catalysed by 5'-nucleotidase: CDB402_1584.
  Nicotinate D-ribonucleoside <=> Nicotinate. Nicotinate D-ribonucleoside + Orthophosphate <=> Nicotinate + alpha-D-Ribose 1-phosphate + H+ (R02295, EC 2.4.2.1). Catalysed by purine-nucleoside phosphorylase: deoD (CDB402_0187).
  Deamino-NAD+ => Nicotinate D-ribonucleotide. Deamino-NAD+ + H2O <=> AMP + Nicotinate D-ribonucleotide (R03004, EC 3.6.1.22). Catalysed by NAD+ diphosphatase: CDB402_0635.
  Nicotinamide => Nicotinate. Nicotinamide + H2O <=> Nicotinate + Ammonia (R01268, EC 3.5.1.19). Catalysed by nicotinamidase/pyrazinamidase: CDB402_1705.
  NAD+ => Nicotinamide D-ribonucleotide. NAD+ + H2O <=> AMP + Nicotinamide D-ribonucleotide (R00103, EC 3.6.1.22). Catalysed by NAD+ diphosphatase: CDB402_0635.
  Nicotinamide D-ribonucleotide <=> NAD+. ATP + Nicotinamide D-ribonucleotide <=> Diphosphate + NAD+ (R00137, EC 2.7.7.18). Catalysed by nicotinate-nucleotide adenylyltransferase: CDB402_1663.
  NAD+ => NADP+. ATP + NAD+ <=> ADP + NADP+ (R00104, EC 2.7.1.23). Catalysed by NAD+ kinase: ppnK (CDB402_1091).
  Nicotinamide D-ribonucleotide => Nicotinate D-ribonucleotide. Nicotinamide D-ribonucleotide + H2O <=> Nicotinate D-ribonucleotide + Ammonia (R02322, EC 3.5.1.42). Catalysed by nicotinamide-nucleotide amidase: CDB402_1367.
  Nicotinamide D-ribonucleotide => Nicotinamide-beta-riboside. Nicotinamide D-ribonucleotide + H2O <=> Nicotinamide-beta-riboside + Orthophosphate (R02323, EC 3.1.3.5). Catalysed by 5'-nucleotidase: CDB402_1584.
  Nicotinamide-beta-riboside <=> Nicotinamide. Nicotinamide-beta-riboside + Orthophosphate <=> Nicotinamide + alpha-D-Ribose 1-phosphate (R02294, EC 2.4.2.1). Catalysed by purine-nucleoside phosphorylase: deoD.

Modules complete in this genome:
  NAD biosynthesis, aspartate => quinolinate => NAD (M00115)
